A KEGG organism pathway
Organism: Paenibacillus polymyxa M1 (Prokaryotes > Bacteria > Bacilli > Paenibacillus)
Derived from the reference map by orthology, which does not show that the pathway is active here.

Reaction sequence 1:
1. Phosphatidylethanolamine => Phosphatidyl-N-methylethanolamine. S-Adenosyl-L-methionine + Phosphatidylethanolamine <=> S-Adenosyl-L-homocysteine + Phosphatidyl-N-methylethanolamine (R02056, EC 2.1.1.17). Catalysed by phosphatidylethanolamine/phosphatidyl-N-methylethanolamine N-methyltransferase: M1_3263 (PPM_2922).
2. Phosphatidyl-N-methylethanolamine => Phosphatidyl-N-dimethylethanolamine. S-Adenosyl-L-methionine + Phosphatidyl-N-methylethanolamine <=> S-Adenosyl-L-homocysteine + Phosphatidyl-N-dimethylethanolamine (R03424, EC 2.1.1.71). Catalysed by phosphatidylethanolamine/phosphatidyl-N-methylethanolamine N-methyltransferase: M1_3263.
3. Phosphatidyl-N-dimethylethanolamine => Phosphatidylcholine. S-Adenosyl-L-methionine + Phosphatidyl-N-dimethylethanolamine <=> S-Adenosyl-L-homocysteine + Phosphatidylcholine (R01320, EC 2.1.1.71). Catalysed by phosphatidylethanolamine/phosphatidyl-N-methylethanolamine N-methyltransferase: M1_3263.

Reaction sequence 2:
1. Phosphatidate => CDP-diacylglycerol. CTP + Phosphatidate <=> Diphosphate + CDP-diacylglycerol (R01799, EC 2.7.7.41). Catalysed by phosphatidate cytidylyltransferase: cdsA1 (PPM_1923), cdsA3 (PPM_4970).
2. CDP-diacylglycerol => Phosphatidylserine. CDP-diacylglycerol + L-Serine <=> CMP + Phosphatidylserine (R01800, EC 2.7.8.8). Catalysed by CDP-diacylglycerol---serine O-phosphatidyltransferase: pssA1 (PPM_0647), pssA3 (PPM_4481).
3. Phosphatidylserine => Phosphatidylethanolamine. Phosphatidylserine <=> Phosphatidylethanolamine + CO2 (R02055, EC 4.1.1.65). Catalysed by phosphatidylserine decarboxylase: psd (PPM_4052).

Further reactions:
- 1,2-Diacyl-sn-glycerol => Phosphatidate. ATP + 1,2-Diacyl-sn-glycerol <=> ADP + Phosphatidate (R02240, EC 2.7.1.107). Catalysed by diacylglycerol kinase (ATP): yerQ (PPM_0837).
- sn-Glycero-3-phosphocholine => sn-Glycerol 3-phosphate + Choline. sn-Glycero-3-phosphocholine + H2O <=> Choline + sn-Glycerol 3-phosphate (R01030, EC 3.1.4.46). Catalysed by glycerophosphoryl diester phosphodiesterase: yqiK (PPM_0347), glpQ (PPM_1690).
- sn-Glycerol 3-phosphate <=> Glycerone phosphate. sn-Glycerol 3-phosphate + NAD+ <=> Glycerone phosphate + NADH + H+ (R00842, EC 1.1.1.94). Catalysed by glycerol-3-phosphate dehydrogenase (NAD(P)+): gpsA (PPM_2955).
- 1-Acyl-sn-glycerol 3-phosphate => Phosphatidate. Phosphatidate + CoA <=> 1-Acyl-sn-glycerol 3-phosphate + Acyl-CoA (R02241, EC 2.3.1.51). Catalysed by 1-acyl-sn-glycerol-3-phosphate acyltransferase: plsC (PPM_2959).
- Glycerone phosphate => sn-Glycerol 1-phosphate. sn-Glycerol 1-phosphate + NAD+ <=> Glycerone phosphate + NADH + H+ (R05679, EC 1.1.1.261). Catalysed by glycerol-1-phosphate dehydrogenase [NAD(P)+]: araM (PPM_1663).
- sn-Glycerol 1-phosphate => Heptaprenylglyceryl phosphate. sn-Glycerol 1-phosphate + all-trans-Heptaprenyl diphosphate <=> Heptaprenylglyceryl phosphate + Diphosphate (R12699, EC 2.5.1.-). Catalysed by heptaprenylglyceryl phosphate synthase: pcrB (PPM_4491).
- Heptaprenylglycerol => Diacetylheptaprenylglycerol. Heptaprenylglycerol + 2 Acetyl-CoA <=> Diacetylheptaprenylglycerol + 2 CoA (R12701, EC 2.3.1.-). Catalysed by heptaprenylglycerol acetyltransferase: yvoF (PPM_0148).
- Glycerone phosphate => sn-Glycerol 1-phosphate. sn-Glycerol 1-phosphate + NADP+ <=> Glycerone phosphate + NADPH + H+ (R05680, EC 1.1.1.261). Catalysed by glycerol-1-phosphate dehydrogenase [NAD(P)+]: araM.
- sn-Glycerol 3-phosphate <=> Glycerone phosphate. sn-Glycerol 3-phosphate + NADP+ <=> Glycerone phosphate + NADPH + H+ (R00844, EC 1.1.1.94). Catalysed by glycerol-3-phosphate dehydrogenase (NAD(P)+): gpsA.
- sn-Glycerol 3-phosphate <=> Glycerone phosphate. sn-Glycerol 3-phosphate + FAD <=> Glycerone phosphate + FADH2 (R00848, EC 1.1.5.3). Catalysed by glycerol-3-phosphate dehydrogenase: glpD (PPM_4774).
- sn-Glycerol 3-phosphate => 1-Acyl-sn-glycerol 3-phosphate. Acyl phosphate + sn-Glycerol 3-phosphate <=> 1-Acyl-sn-glycerol 3-phosphate + Orthophosphate (R12241, EC 2.3.1.275). Catalysed by acyl phosphate:glycerol-3-phosphate acyltransferase: M1_3299 (PPM_2956).
- sn-Glycero-3-phosphoethanolamine => Ethanolamine + sn-Glycerol 3-phosphate. sn-Glycero-3-phosphoethanolamine + H2O <=> Ethanolamine + sn-Glycerol 3-phosphate (R01470, EC 3.1.4.46). Catalysed by glycerophosphoryl diester phosphodiesterase: yqiK, glpQ.
- CDP-diacylglycerol => Phosphatidylglycerophosphate. CDP-diacylglycerol + sn-Glycerol 3-phosphate <=> CMP + Phosphatidylglycerophosphate (R01801, EC 2.7.8.5). Catalysed by CDP-diacylglycerol---glycerol-3-phosphate 3-phosphatidyltransferase: pgsA (PPM_1960).
- Phosphatidylglycerophosphate => Phosphatidylglycerol. Phosphatidylglycerophosphate + H2O <=> Phosphatidylglycerol + Orthophosphate (R02029, EC 3.1.3.27). Catalysed by phosphatidylglycerophosphatase: ppAX (PPM_3461).
- Phosphatidylglycerol => Cardiolipin. 2 Phosphatidylglycerol <=> Cardiolipin + Glycerol (R07390, EC 2.7.8.-). Catalysed by cardiolipin synthase A/B: cls1 (PPM_1130), cls3 (PPM_4646).

The pathway described above: Glycerophospholipid metabolism - Paenibacillus polymyxa M1
KEGG pathway ppo00564
Class: Metabolism > Lipid metabolism

Modules complete in this genome:
- Phosphatidylcholine (PC) biosynthesis, PE => PC (M00091)
- Phosphatidylethanolamine (PE) biosynthesis, PA => PS => PE (M00093)
